Protein processing in endoplasmic reticulum - Selenomonas sp. oral taxon 478
KEGG pathway sele04141
Organism: Selenomonas sp. oral taxon 478 (Prokaryotes > Bacteria > other Bacillota > Selenomonas)
The steps and any description are KEGG's general ones. This genome's genes are matched to them by orthology.
Class: Genetic Information Processing > Folding, sorting and degradation

The endoplasmic reticulum (ER) is a subcellular organelle where proteins are folded with the help of lumenal chaperones. Newly synthesized peptides enter the ER via the sec61 pore and are glycosylated. Correctly folded proteins are packaged into transport vesicles that shuttle them to the Golgi complex. Misfolded proteins are retained within the ER lumen in complex with molecular chaperones. Proteins that are terminally misfolded bind to BiP and are directed toward degradation through the proteasome in a process called ER-associated degradation (ERAD). Accumulation of misfolded proteins in the ER causes ER stress and activates a signaling pathway called the unfolded protein response (UPR). In certain severe situations, however, the protective mechanisms activated by the UPR are not sufficient to restore normal ER function and cells die by apoptosis.

[Genes]
ADJ74_06445: heat shock protein 90 [K04079]
ADJ74_03230: heat-shock protein Hsp20 [K13993]
ADJ74_10440: heat-shock protein Hsp20 [K13993]
